PHAs Metabolism in an organism or community that the file does not name
Subsystem of SRR9220605.asm1 (Gibbons-Lab/2021_microbiome_course_data), a genome-scale metabolic model of an organism or community that the file does not name. It holds 96 reactions and 4 genes.
The model file names no subsystems; reactions are grouped by the subsystem or pathway that their identifiers have in BiGG, VMH, KEGG or MetaCyc, so a group may be only a fragment of its pathway.

1. 3 Hydroxyacyl ACPCoA Transacylase
   (R)-3-Hydroxyoctanoyl-[acyl-carrier protein] + CoA <-> Acyl carrier protein + (R)-Hydroxyoctanoyl-CoA  (cytosol)
   MetaNetX MNXR94875

2. 3 hydroxyacyl Coa dehydratase   3R  3 hydroxyoctanoyl CoA
   (R)-Hydroxyoctanoyl-CoA <-> H2O + Trans-Oct-2-enoyl-CoA  (cytosol)
   Genes: k141_390_141

3. R hydroxy acyl CoA thioesterase  C80
   (R)-Hydroxyoctanoyl-CoA + H2O -> 3 hydroxyoctanoic acid + CoA + H+  (cytosol)
   Genes: k141_324_62

4. R 3 Hydroxyacid Acyl CoA Synthetase  C80
   3 hydroxyoctanoic acid + ATP + CoA -> (R)-Hydroxyoctanoyl-CoA + AMP + Diphosphate  (cytosol)
   Genes: k141_132_413

5. 3R  3 Hydroxyacyl CoANADP oxidoreductase, EC 1.1.1.36
   3-Oxooctanoyl-CoA + H+ + NADPH <-> (R)-Hydroxyoctanoyl-CoA + NADP+  (cytosol)
   Genes: k141_53_590
   MetaNetX MNXR104024

6. R 3 Hydroxyacid Acyl CoA Synthetase  C40
   ATP + (R)-3-Hydroxybutanoate + CoA -> (R)-3-Hydroxybutyryl-CoA + AMP + Diphosphate  (cytosol)
   Genes: k141_132_413

7. 3 Hydroxy 4 Acetylthiobutanoyl CoA Hydrolase
   3 Hydroxy 4 acetylthiobutanyl CoA + H2O -> 3 Hydroxy 4 acetylthiobutanoic acid + CoA + H+  (cytosol)
   Genes: k141_324_62

8. 3R  3 Hydroxyacyl CoANADP oxidoreductase, EC 1.1.1.36
   3-Oxodecanoyl-CoA + H+ + NADPH <-> (R)-Hydroxydecanoyl-CoA + NADP+  (cytosol)
   Genes: k141_53_590
   MetaNetX MNXR104020

9. 3 hydroxyacyl Coa dehydratase   3R  3 hydroxydecanoyl CoA
   (R)-Hydroxydecanoyl-CoA <-> Trans-Dec-2-enoyl-CoA + H2O  (cytosol)
   Genes: k141_390_141

10. R hydroxy acyl CoA thioesterase  C100
   (R)-Hydroxydecanoyl-CoA + H2O -> 3 hydroxydecanoic acid + CoA + H+  (cytosol)
   Genes: k141_324_62

11. R 3 Hydroxyacid Acyl CoA Synthetase  C100
   3 hydroxydecanoic acid + ATP + CoA -> (R)-Hydroxydecanoyl-CoA + AMP + Diphosphate  (cytosol)
   Genes: k141_132_413

12. 3R  3 Hydroxyacyl CoANADP oxidoreductase
   3 oxo 4Z decenoyl CoA + H+ + NADPH <-> 3 Hydroxy 4Z decenoyl CoA + NADP+  (cytosol)
   Genes: k141_53_590

13. 3 hydroxyacyl Coa dehydratase   R  3 hydroxy  4Z  decenyl CoA
   3 Hydroxy 4Z decenoyl CoA <-> 2 trans 4 cis decadienoyl CoA + H2O  (cytosol)
   Genes: k141_390_141

14. R hydroxy phenyl acyl CoA thioesterase  C101
   3 Hydroxy 4Z decenoyl CoA + H2O -> 3 Hydroxy 4Z decenic acid + CoA + H+  (cytosol)
   Genes: k141_324_62

15. R 3 Hydroxyacid Acyl CoA Synthetase  C101
   3 Hydroxy 4Z decenic acid + ATP + CoA -> 3 Hydroxy 4Z decenoyl CoA + AMP + Diphosphate  (cytosol)
   Genes: k141_132_413

16. R  Hydroxyacyl CoANADP oxidoreductase
   3-Oxododecanoyl-CoA + H+ + NADPH <-> (R)-3-Hydroxydodecanoyl-CoA + NADP+  (cytosol)
   Genes: k141_53_590
   Rhea 45848, 45849; MetaNetX MNXR104021

17. 3 hydroxyacyl Coa dehydratase   3R  3 hydroxydodecanoyl CoA
   (R)-3-Hydroxydodecanoyl-CoA <-> Trans-Dodec-2-enoyl-CoA + H2O  (cytosol)
   Genes: k141_390_141

18. R hydroxy acyl CoA thioesterase  C120
   (R)-3-Hydroxydodecanoyl-CoA + H2O -> 3 Hydroxydodecanoic acid + CoA + H+  (cytosol)
   Genes: k141_324_62

19. R 3 Hydroxyacid Acyl CoA Synthetase  C120
   3 Hydroxydodecanoic acid + ATP + CoA -> (R)-3-Hydroxydodecanoyl-CoA + AMP + Diphosphate  (cytosol)
   Genes: k141_132_413

20. R  Hydroxyacyl CoANADP oxidoreductase
   3 oxo 5Z dodedecenyl CoA + H+ + NADPH <-> (R)-Hydroxydodecanoyl-5-en-CoA + NADP+  (cytosol)
   Genes: k141_53_590

21. 3 hydroxyacyl Coa dehydratase   3R  3 hydroxy  5Z  dodedecenyl CoA
   (R)-Hydroxydodecanoyl-5-en-CoA <-> Trans cis dodedeca 2 5 dienoyl CoA + H2O  (cytosol)
   Genes: k141_390_141

22. R hydroxy acyl CoA thioesterase  C121
   (R)-Hydroxydodecanoyl-5-en-CoA + H2O -> 3 Hydroxydodecanoic 5 en acid + CoA + H+  (cytosol)
   Genes: k141_324_62

23. R 3 Hydroxyacid Acyl CoA Synthetase  C121
   3 Hydroxydodecanoic 5 en acid + ATP + CoA -> (R)-Hydroxydodecanoyl-5-en-CoA + AMP + Diphosphate  (cytosol)
   Genes: k141_132_413

24. R  Hydroxyacyl CoANADP oxidoreductase
   3 oxo 6Z dodedecenyl CoA + H+ + NADPH <-> 3 hydroxy 6Z dodedecenyl CoA + NADP+  (cytosol)
   Genes: k141_53_590

25. 3 hydroxyacyl Coa dehydratase   R  3 hydroxy  6Z  dodedecenyl CoA
   3 hydroxy 6Z dodedecenyl CoA <-> Trans cis dodedec 2 6 dienoyl CoA + H2O  (cytosol)
   Genes: k141_390_141

26. R hydroxy acyl CoA thioesterase  C121d6
   3 hydroxy 6Z dodedecenyl CoA + H2O -> 3 Hydroxydodecanoic 6 en acid + CoA + H+  (cytosol)
   Genes: k141_324_62

27. R 3 Hydroxyacid Acyl CoA Synthetase  C121d6
   3 Hydroxydodecanoic 6 en acid + ATP + CoA -> 3 hydroxy 6Z dodedecenyl CoA + AMP + Diphosphate  (cytosol)
   Genes: k141_132_413

28. 3R  3 Hydroxyacyl CoANADP oxidoreductase, EC 1.1.1.36
   3-Oxotetradecanoyl-CoA + H+ + NADPH <-> (R)-3-hydroxytetradecanoyl-coa + NADP+  (cytosol)
   Genes: k141_53_590
   MetaNetX MNXR104022

29. 3 hydroxyacyl Coa dehydratase   3R  3 hydroxytetradecanoyl CoA
   (R)-3-hydroxytetradecanoyl-coa <-> H2O + Trans-Tetradec-2-enoyl-CoA  (cytosol)
   Genes: k141_390_141

30. R hydroxy acyl CoA thioesterase  C140
   (R)-3-hydroxytetradecanoyl-coa + H2O -> 3 Hydroxytetradecanoic acid + CoA + H+  (cytosol)
   Genes: k141_324_62

31. R 3 Hydroxyacid Acyl CoA Synthetase  C140
   3 Hydroxytetradecanoic acid + ATP + CoA -> (R)-3-hydroxytetradecanoyl-coa + AMP + Diphosphate  (cytosol)
   Genes: k141_132_413

32. R  Hydroxyacyl CoANADP oxidoreductase
   3 oxo 5Z tetradecenyl CoA + H+ + NADPH <-> 3 hydroxy 5Z tetradecenyl CoA + NADP+  (cytosol)
   Genes: k141_53_590

33. 3 hydroxyacyl Coa dehydratase   3R  3 hydroxy  5Z  tetradecenyl CoA
   3 hydroxy 5Z tetradecenyl CoA <-> H2O + Trans cis tetradeca 2 5 dienoyl CoA  (cytosol)
   Genes: k141_390_141

34. R hydroxy acyl CoA thioesterase  C141
   3 hydroxy 5Z tetradecenyl CoA + H2O -> 3 hydroxy 5Z tetradecenic acid + CoA + H+  (cytosol)
   Genes: k141_324_62

35. R 3 Hydroxyacid Acyl CoA Synthetase  C141
   3 hydroxy 5Z tetradecenic acid + ATP + CoA -> 3 hydroxy 5Z tetradecenyl CoA + AMP + Diphosphate  (cytosol)
   Genes: k141_132_413

36. R  Hydroxyacyl CoANADP oxidoreductase
   3 oxo 7Z tetradecenyl CoA + H+ + NADPH <-> (R)-3-hydroxy-cis-myristol-7-eoyl-CoA + NADP+  (cytosol)
   Genes: k141_53_590

37. 3 hydroxyacyl Coa dehydratase   3R  3 hydroxy  7Z  tetradecenyl CoA
   (R)-3-hydroxy-cis-myristol-7-eoyl-CoA <-> H2O + Trans cis tetradeca 2 7 dienoyl CoA  (cytosol)
   Genes: k141_390_141

38. R hydroxy acyl CoA thioesterase  C141
   (R)-3-hydroxy-cis-myristol-7-eoyl-CoA + H2O -> 3 hydroxy cis myristol 7 en + CoA + H+  (cytosol)
   Genes: k141_324_62

39. R 3 Hydroxyacid Acyl CoA Synthetase  C141
   3 hydroxy cis myristol 7 en + ATP + CoA -> (R)-3-hydroxy-cis-myristol-7-eoyl-CoA + AMP + Diphosphate  (cytosol)
   Genes: k141_132_413

40. R  Hydroxyacyl CoANADP oxidoreductase
   3 oxo 5Z 8Z tetradec dienyl CoA + H+ + NADPH <-> 3 hydroxy 5Z 8Z tetradecedienyl CoA + NADP+  (cytosol)
   Genes: k141_53_590

41. 3 hydroxyacyl Coa dehydratase   3R  3 hydroxy 5Z 8Z  tetradecedienyl CoA
   3 hydroxy 5Z 8Z tetradecedienyl CoA <-> H2O + Trans cis cis tetradec 2 5 8 trienoyl CoA  (cytosol)
   Genes: k141_390_141

42. R hydroxy acyl CoA thioesterase  C142
   3 hydroxy 5Z 8Z tetradecedienyl CoA + H2O -> 3 hydroxy 5Z 8Z tetradecedienic acid + CoA + H+  (cytosol)
   Genes: k141_324_62

43. R 3 Hydroxyacid Acyl CoA Synthetase  C142
   3 hydroxy 5Z 8Z tetradecedienic acid + ATP + CoA -> 3 hydroxy 5Z 8Z tetradecedienyl CoA + AMP + Diphosphate  (cytosol)
   Genes: k141_132_413

44. 3R  3 Hydroxyacyl CoANADP oxidoreductase, EC 1.1.1.36
   3-Oxohexanoyl-CoA + H+ + NADPH <-> (R)-Hydroxyhexanoyl-CoA + NADP+  (cytosol)
   Genes: k141_53_590
   MetaNetX MNXR104023

45. 3 hydroxyacyl Coa dehydratase   3R  3 hydroxyhexanoyl CoA
   (R)-Hydroxyhexanoyl-CoA <-> H2O + Trans-Hex-2-enoyl-CoA  (cytosol)
   Genes: k141_390_141

46. R hydroxy acyl CoA thioesterase  C60
   (R)-Hydroxyhexanoyl-CoA + H2O -> 3 hydroxyhexanoic acid + CoA + H+  (cytosol)
   Genes: k141_324_62

47. R 3 Hydroxyacid Acyl CoA Synthetase  C60
   3 hydroxyhexanoic acid + ATP + CoA -> (R)-Hydroxyhexanoyl-CoA + AMP + Diphosphate  (cytosol)
   Genes: k141_132_413

48. 3R  3 Hydroxyacyl CoANADP oxidoreductase
   3 oxoheptanoyl CoA + H+ + NADPH <-> 3 Hydroxyheptanoyl CoA + NADP+  (cytosol)
   Genes: k141_53_590

49. 3 hydroxyacyl Coa dehydratase   3R  3 hydroxyheptanoyl CoA
   3 Hydroxyheptanoyl CoA <-> H2O + Hep 2 enoyl CoA  (cytosol)
   Genes: k141_390_141

50. R hydroxy acyl CoA thioesterase  C70
   3 Hydroxyheptanoyl CoA + H2O -> 3 hydroxyheptanoic acid + CoA + H+  (cytosol)
   Genes: k141_324_62

51. R 3 Hydroxyacid Acyl CoA Synthetase  C70
   3 hydroxyheptanoic acid + ATP + CoA -> 3 Hydroxyheptanoyl CoA + AMP + Diphosphate  (cytosol)
   Genes: k141_132_413

52. 3R  3 Hydroxyacyl CoANADP oxidoreductase
   3 Oxononanoyl CoA + H+ + NADPH <-> 3 Hydroxynonanoyl CoA + NADP+  (cytosol)
   Genes: k141_53_590

53. 3 hydroxyacyl Coa dehydratase   3R  3 hydroxynonanoyl CoA
   3 Hydroxynonanoyl CoA <-> H2O + Nona 2 enoyl CoA  (cytosol)
   Genes: k141_390_141

54. R hydroxy acyl CoA thioesterase  C90
   3 Hydroxynonanoyl CoA + H2O -> 3 hydroxynonanoic acid + CoA + H+  (cytosol)
   Genes: k141_324_62

55. R 3 Hydroxyacid Acyl CoA Synthetase  C90
   3 hydroxynonanoic acid + ATP + CoA -> 3 Hydroxynonanoyl CoA + AMP + Diphosphate  (cytosol)
   Genes: k141_132_413

56. R  Hydroxyacyl CoANADP oxidoreductase
   3 Oxophenyldecanoyl CoA + H+ + NADPH <-> 3 Hydroxyphenyldecanoyl CoA + NADP+  (cytosol)
   Genes: k141_53_590

57. 3 hydroxyacyl Coa dehydratase   3R  3 hydroxyphenyldecanoyl CoA
   3 Hydroxyphenyldecanoyl CoA <-> H2O + Phenyl deca 2 enoyl CoA  (cytosol)
   Genes: k141_390_141

58. R hydroxy phenyl acyl CoA thioesterase  Phenyl C100
   3 Hydroxyphenyldecanoyl CoA + H2O -> 3 Hydroxy 10 phenyldecanoic acid + CoA + H+  (cytosol)
   Genes: k141_324_62

59. R 3 Hydroxyacid Acyl CoA Synthetase  Phenyl C100
   3 Hydroxy 10 phenyldecanoic acid + ATP + CoA -> 3 Hydroxyphenyldecanoyl CoA + AMP + Diphosphate  (cytosol)
   Genes: k141_132_413

60. R  Hydroxyacyl CoANADP oxidoreductase
   3 Oxophenylbutanoyl CoA + H+ + NADPH <-> 3 Hydroxyphenylbutanoyl CoA + NADP+  (cytosol)
   Genes: k141_53_590

61. 3 hydroxyacyl Coa dehydratase   3R  3 hydroxyphenylbutanoyl CoA
   3 Hydroxyphenylbutanoyl CoA <-> H2O + 4 Phenyl but 2 enoyl CoA  (cytosol)
   Genes: k141_390_141

62. R hydroxy phenyl acyl CoA thioesterase  Phenyl C40
   3 Hydroxyphenylbutanoyl CoA + H2O -> 3 Hydroxyphenylbutanoic acid + CoA + H+  (cytosol)
   Genes: k141_324_62

63. R 3 Hydroxyacid Acyl CoA Synthetase  Phenyl C40
   3 Hydroxyphenylbutanoic acid + ATP + CoA -> 3 Hydroxyphenylbutanoyl CoA + AMP + Diphosphate  (cytosol)
   Genes: k141_132_413

64. R  Hydroxyacyl CoANADP oxidoreductase
   3 Oxophenylpentanoyl CoA + H+ + NADPH <-> 3 Hydroxyphenylpentanoyl CoA + NADP+  (cytosol)
   Genes: k141_53_590

65. 3 hydroxyacyl Coa dehydratase   3R  3 hydroxyphenylpentanoyl CoA
   3 Hydroxyphenylpentanoyl CoA <-> H2O + Phenyl pent 2 enoyl CoA  (cytosol)
   Genes: k141_390_141

66. R hydroxy phenyl acyl CoA thioesterase  Phenyl C50
   3 Hydroxyphenylpentanoyl CoA + H2O -> 3 Hydroxy 5 phenylpentanoic acic + CoA + H+  (cytosol)
   Genes: k141_324_62

67. R 3 Hydroxyacid Acyl CoA Synthetase  Phenyl C50
   3 Hydroxy 5 phenylpentanoic acic + ATP + CoA -> 3 Hydroxyphenylpentanoyl CoA + AMP + Diphosphate  (cytosol)
   Genes: k141_132_413

68. R  Hydroxyacyl CoANADP oxidoreductase
   3 Oxophenylhexanoyl CoA + H+ + NADPH <-> 3 Hydroxyphenylhexanoyl CoA + NADP+  (cytosol)
   Genes: k141_53_590

69. 3 hydroxyacyl Coa dehydratase   3R  3 hydroxyphenylhexanoyl CoA
   3 Hydroxyphenylhexanoyl CoA <-> H2O + Phenyl hexa 2 enoyl CoA  (cytosol)
   Genes: k141_390_141

70. R hydroxy phenyl acyl CoA thioesterase  Phenyl C60
   3 Hydroxyphenylhexanoyl CoA + H2O -> 3 Hydroxy 6 phenylhexanoic acid + CoA + H+  (cytosol)
   Genes: k141_324_62

71. R 3 Hydroxyacid Acyl CoA Synthetase  Phenyl C60
   3 Hydroxy 6 phenylhexanoic acid + ATP + CoA -> 3 Hydroxyphenylhexanoyl CoA + AMP + Diphosphate  (cytosol)
   Genes: k141_132_413

72. R  Hydroxyacyl CoANADP oxidoreductase
   3 Oxophenylheptanoyl CoA + H+ + NADPH <-> 3 Hydroxyphenylheptanoyl CoA + NADP+  (cytosol)
   Genes: k141_53_590

73. 3 hydroxyacyl Coa dehydratase   3R  3 hydroxyphenylheptanoyl CoA
   3 Hydroxyphenylheptanoyl CoA <-> H2O + Phenyl hepta 2 enoyl CoA  (cytosol)
   Genes: k141_390_141

74. R hydroxy phenyl acyl CoA thioesterase  Phenyl C70
   3 Hydroxyphenylheptanoyl CoA + H2O -> 3 Hydroxy 7 phenylheptanoic acid + CoA + H+  (cytosol)
   Genes: k141_324_62

75. R 3 Hydroxyacid Acyl CoA Synthetase  Phenyl C70
   3 Hydroxy 7 phenylheptanoic acid + ATP + CoA -> 3 Hydroxyphenylheptanoyl CoA + AMP + Diphosphate  (cytosol)
   Genes: k141_132_413

76. R  Hydroxyacyl CoANADP oxidoreductase
   3 Oxophenyloctanoyl CoA + H+ + NADPH <-> 3 Hydroxyphenyloctanoyl CoA + NADP+  (cytosol)
   Genes: k141_53_590

77. 3 hydroxyacyl Coa dehydratase   3R  3 hydroxyphenyloctanoyl CoA
   3 Hydroxyphenyloctanoyl CoA <-> H2O + Phenyl octa 2 enoyl CoA  (cytosol)
   Genes: k141_390_141

78. R hydroxy phenyl acyl CoA thioesterase  Phenyl C80
   3 Hydroxyphenyloctanoyl CoA + H2O -> 3 Hydroxy 8 phenyloctanoic acid + CoA + H+  (cytosol)
   Genes: k141_324_62

79. R 3 Hydroxyacid Acyl CoA Synthetase  Phenyl C80
   3 Hydroxy 8 phenyloctanoic acid + ATP + CoA -> 3 Hydroxyphenyloctanoyl CoA + AMP + Diphosphate  (cytosol)
   Genes: k141_132_413

80. R  Hydroxyacyl CoANADP oxidoreductase
   3 Oxophenylnonanoyl CoA + H+ + NADPH <-> 3 Hydroxyphenylnonanoyl CoA + NADP+  (cytosol)
   Genes: k141_53_590

81. 3 hydroxyacyl Coa dehydratase   3R  3 hydroxyphenylnonanoyl CoA
   3 Hydroxyphenylnonanoyl CoA <-> H2O + Phenyl nona 2 enoyl CoA  (cytosol)
   Genes: k141_390_141

82. R hydroxy phenyl acyl CoA thioesterase  Phenyl C90
   3 Hydroxyphenylnonanoyl CoA + H2O -> 3 Hydroxy 9 phenylnonanoic acid + CoA + H+  (cytosol)
   Genes: k141_324_62

83. R 3 Hydroxyacid Acyl CoA Synthetase  Phenyl C90
   3 Hydroxy 9 phenylnonanoic acid + ATP + CoA -> 3 Hydroxyphenylnonanoyl CoA + AMP + Diphosphate  (cytosol)
   Genes: k141_132_413

84. R  Hydroxyacyl CoANADP oxidoreductase
   3 Oxo 6 acetylthiohexanoyl CoA + H+ + NADPH <-> 3 Hydroxy 6 acetylthiohexanoyl CoA + NADP+  (cytosol)
   Genes: k141_53_590

85. 3 hydroxyacyl Coa dehydratase   3R  3 hydroxy 6 acetylthiohexanoyl CoA
   3 Hydroxy 6 acetylthiohexanoyl CoA <-> 6 acetylthiohex 2 enoyl CoA + H2O  (cytosol)
   Genes: k141_390_141

86. R hydroxy acetylthio acyl CoA thioesterase  Acetylthio C60
   3 Hydroxy 6 acetylthiohexanoyl CoA + H2O -> 3 Hydroxy 6acetylthiohexanoic acid + CoA + H+  (cytosol)
   Genes: k141_324_62

87. R 3 Hydroxyacid Acyl CoA Synthetase  Acetylthio C60
   3 Hydroxy 6acetylthiohexanoic acid + ATP + CoA -> 3 Hydroxy 6 acetylthiohexanoyl CoA + AMP + Diphosphate  (cytosol)
   Genes: k141_132_413

88. R 3 Hydroxyacid Acyl CoA Synthetase  C160
   3 Hydroxyhexadecanoic acid + ATP + CoA -> 3 Hydroxyhexadecanoyl CoA + AMP + Diphosphate  (cytosol)
   Genes: k141_132_413

89. 3 hydroxyacyl Coa dehydratase   3R  3 hydroxyhexadecanoyl CoA
   3 Hydroxyhexadecanoyl CoA <-> H2O + Trans-Hexadec-2-enoyl-CoA  (cytosol)
   Genes: k141_390_141

90. R hydroxy acyl CoA thioesterase  C160
   3 Hydroxyhexadecanoyl CoA + H2O -> 3 Hydroxyhexadecanoic acid + CoA + H+  (cytosol)
   Genes: k141_324_62

91. R 3 Hydroxyacid Acyl CoA Synthetase  C50
   3 Hydroxypentanoic acid + ATP + CoA -> 3 Hydroxpypentoyl CoA + AMP + Diphosphate  (cytosol)
   Genes: k141_132_413

92. 3 hydroxyacyl Coa dehydratase   3R  3 hydroxypentanoyl CoA
   3 Hydroxpypentoyl CoA <-> H2O + Pent-2-enoyl-CoA  (cytosol)
   Genes: k141_390_141

93. R hydroxy acyl CoA thioesterase  C50
   3 Hydroxpypentoyl CoA + H2O -> 3 Hydroxypentanoic acid + CoA + H+  (cytosol)
   Genes: k141_324_62

94. R 3 Hydroxyacid Acyl CoA Synthetase  Acetylthio C40
   3 Hydroxy 4 acetylthiobutanoic acid + ATP + CoA -> 3 Hydroxy 4 acetylthiobutanyl CoA + AMP + Diphosphate  (cytosol)
   Genes: k141_132_413

95. 3 hydroxyacyl Coa dehydratase   3R  3 hydroxy 4 acetylthiobutanoyl CoA
   3 Hydroxy 4 acetylthiobutanyl CoA <-> 4 acetylthiobut 2 enoyl CoA + H2O  (cytosol)
   Genes: k141_390_141

96. R hydroxy acetylthio acyl CoA thioesterase  Acetylthio C40
   3 Hydroxy 4 acetylthiobutanyl CoA + H2O -> 3 Hydroxy 4 acetylthiobutanoic acid + CoA + H+  (cytosol)
   Genes: k141_324_62